One subsystem of AGORA2 Salmonella enterica subsp enterica serovar Agona str 72 A 52, a genome-scale metabolic model of Salmonella enterica subsp enterica serovar Agona str 72 A 52, version 2.01: 20 reactions and 30 genes.

1. 3-deoxy-D-arabino-heptulosonate 7-phosphate synthetase, EC 4.1.2.15
   D-Erythrose 4-phosphate + H2O + Phosphoenolpyruvate → 2-Dehydro-3-deoxy-D-arabino-heptonate 7-phosphate + phosphate  (cytosol)
   Genes: unknown gene and (SA72_RS09500 or SA72_RS13450 or SA72_RS12655) and unknown gene
   MetaNetX MNXR1486

2. 3-dehydroquinate synthase, EC 4.2.3.4
   2-Dehydro-3-deoxy-D-arabino-heptonate 7-phosphate → 3-Dehydroquinate + phosphate  (cytosol)
   Genes: SA72_RS21280 or WP_000439824.1
   MetaNetX MNXR1594

3. 3-dehydroquinate dehydratase, irreversible, EC 4.2.1.10
   3-Dehydroquinate → 3-Dehydroshikimate + H2O  (cytosol)
   Genes: SA72_RS09555
   MetaNetX MNXR55233

4. shikimate dehydrogenase, EC 1.1.1.25
   3-Dehydroshikimate + H+ + NADPH ⇌ NADP+ + Shikimate  (cytosol)
   Genes: SA72_RS26520 or SA72_RS09560 or WP_000166709.1 or SA72_RS12455 or WP_000451197.1 or WP_000383488.1
   MetaNetX MNXR55917

5. shikimate:NAD+ 3-oxidoreductase
   NAD+ + Shikimate ⇌ 3-Dehydroshikimate + H+ + NADH  (cytosol)
   Genes: WP_000383488.1

6. shikimate kinase, EC 2.7.1.71
   ATP + Shikimate → ADP + H+ + Shikimate 5-phosphate  (cytosol)
   Genes: 1265674.3.2917_3.peg or 1265674.3.3223_1.peg
   MetaNetX MNXR4842

7. 3-phosphoshikimate 1-carboxyvinyltransferase, EC 2.5.1.19
   Phosphoenolpyruvate + Shikimate 5-phosphate ⇌ 5-O-(1-Carboxyvinyl)-3-phosphoshikimate + phosphate  (cytosol)
   Genes: 1265674.3.2336_6.peg
   MetaNetX MNXR4464

8. chorismate synthase, EC 4.2.3.5
   5-O-(1-Carboxyvinyl)-3-phosphoshikimate → chorismate + phosphate  (cytosol)
   Genes: 1265674.3.2464.peg
   MetaNetX MNXR1160

9. chorismate mutase, EC 5.4.99.5
   chorismate → Prephenate  (cytosol)
   Genes: 1265674.3.1483_10_13.peg or 1265674.3.1485_10_23.peg
   MetaNetX MNXR1159

10. L-arogenate aminotransferase
   L-Arogenate + 2-Oxoglutarate ⇌ L-glutamate + Prephenate  (cytosol)
   Genes: SA72_RS10420 or WP_000581214.1

11. Phenylalanine Transaminase, EC 2.6.1.1, 2.6.1.42, 2.6.1.5, 2.6.1.57, 2.6.1.58, 2.6.1.9
   2-Oxoglutarate + L-phenylalanine ⇌ L-glutamate + keto-phenylpyruvate  (cytosol)
   Genes: 1265674.3.1386_20.peg or 1265674.3.2316_21.peg or 1265674.3.795_16.peg
   Rhea 25155; KEGG R00694; MetaNetX MNXR102631

12. L-arogenate:2-oxoglutarate aminotransferase, EC 2.6.1.57
   L-Arogenate + Oxaloacetate ⇌ L-aspartate + Prephenate  (cytosol)
   Genes: 1265674.3.1386_20.peg or 1265674.3.2316_21.peg or 1265674.3.795_16.peg
   MetaNetX MNXR8691

13. prephenate dehydratase, EC 4.2.1.51
   H+ + Prephenate → CO2 + H2O + keto-phenylpyruvate  (cytosol)
   Genes: 1265674.3.1483_10_13.peg
   MetaNetX MNXR4404

14. L-quinate:NADP+ 3-oxidoreductase
   NADP+ + Quinate ⇌ 3-Dehydroquinate + H+ + NADPH  (cytosol)
   Genes: WP_000383488.1

15. Quinate:NAD+ 5-oxidoreductase
   NAD+ + Quinate ⇌ 3-Dehydroquinate + H+ + NADH  (cytosol)
   Genes: WP_000383488.1

16. 2-hydroxy-6-ketonona-2,4-dienedioic acid hydrolase, EC 3.7.1.-
   H2O + 2-Hydroxy-6-oxonona-2,4-diene-1,9-dioate → H+ + 2-Oxopent-4-enoate + Succinate  (cytosol)
   Genes: WP_001098923.1 or SA72_RS13255
   MetaNetX MNXR71753

17. 2-hydroxy-6-ketononotrienedioate hydrolase, EC 3.7.1.14
   H2O + 2-hydroxy-6-ketononatrienedioate → Fumarate + H+ + 2-Oxopent-4-enoate  (cytosol)
   Genes: WP_001098923.1 or SA72_RS13255
   MetaNetX MNXR79300

18. ATP:L-phenylalanine adenylyltransferase
   ATP + L-phenylalanine ⇌ H+ + N-Adenylyl-L-phenylalanine + Diphosphate  (cytosol)
   Genes: WP_010835277.1

19. L-Phenylalanine Carboxy-Lyase, EC 4.1.1.28, 4.1.1.53
   H+ + L-phenylalanine → CO2 + 2-phenylethanamine  (cytosol)
   Genes: SA72_RS20850 or WP_001005548.1
   Rhea 19720; KEGG R00699; MetaNetX MNXR102650

20. L-Phenylalanine ammonia-lyase
   L-phenylalanine ⇌ trans-Cinnamate + Ammonium  (cytosol)
   Genes: SA72_RS24710 or WP_001095229.1

Subsystem: Phenylalanine metabolism